One subsystem of iDT1278_n (alexander-alleman/Azotobactervinelandii_metabolicmodel), a genome-scale metabolic model of an organism or community that the file does not name: 8 reactions and 9 genes.
The model file names no subsystems; reactions are grouped by the subsystem or pathway that their identifiers have in BiGG, VMH, KEGG or MetaCyc, so a group may be only a fragment of its pathway.

reaction | equation | compartment | EC | gene rule | PMID
Inorganic diphosphatase | Diphosphate + H2O → H+ + 2 Phosphate | cytosol | 3.6.1.1 | Avin_38710 or Avin_47430 or Avin_07940 | -
Isocitrate lyase | Isocitrate → Glyoxylate + Succinate | cytosol | 4.1.3.1 | Avin_28230 | -
Malate synthase | Acetyl-CoA + Glyoxylate + H2O → H+ + L-Malate + CoA | cytosol | 2.3.3.9 | Avin_05920 or Avin_43290 | -
Malic enzyme (NADP) | L-Malate + NADP+ → NADPH + Pyruvate + CO2 | cytosol | 1.1.1.40 | Avin_43250 or Avin_45330 | -
Malic enzyme (NAD) | NAD+ + L-Malate → Pyruvate + NADH + CO2 | cytosol | 1.1.1.38, 1.1.1.39 | Avin_43250 or Avin_45330 | -
Inorganic triphosphatase | Inorganic triphosphate + H2O → H+ + Phosphate + Diphosphate | cytosol | 3.6.1.25 | Avin_47430 or Avin_38710 | -
Phosphoenolpyruvate carboxykinase | ATP + Oxaloacetate → Phosphoenolpyruvate + ADP + CO2 | cytosol | 4.1.1.49 | Avin_39300 | -
Phosphoenolpyruvate carboxylase | Phosphoenolpyruvate + H2O + CO2 → H+ + Phosphate + Oxaloacetate | cytosol | 4.1.1.31 | Avin_39300 | -

Subsystem: Anaplerotic Reactions